De Novo Triacylglycerol Biosynthesis TG(22:1(13Z)/16:0/18:3(9Z,12Z,15Z)) (PW173928)

Organism: Rattus norvegicus
Category: Metabolic
Propagated by homology from PW024310

Summary:
A triglyceride (TG, triacylglycerol, TAG, or triacylglyceride) is an ester derived from glycerol and three fatty acids. Triglycerides are the main constituents of body fat in humans and other animals, as well as vegetable fat. They are also present in the blood to enable the bidirectional transference of adipose fat and blood glucose from the liver, and are a major component of human skin oils. (Wikipedia) De novo biosynthesis of triglycerides is also known as the phosphatidic acid pathway, and it is mainly associated with the liver and adipose tissue. All membrane-localized enzymes are coloured dark green in the image. First, dihydroxyacetone phosphate (or glycerone phosphate) from glycolysis is used by the cytosolic enzyme glycerol-3-phosphate dehydrogenase [NAD(+)] to synthesize sn-glycerol 3-phosphate. Second, the mitochondrial outer membrane enzyme glycerol-3-phosphate acyltransferase esterifies an acyl-group to the sn-1 position of sn-glycerol 3-phosphate to form 1-acyl-sn-glycerol 3-phosphate (lysophosphatidic acid or LPA). The next three steps are localized to the endoplasmic reticulum membrane. The enzyme 1-acyl-sn-glycerol-3-phosphate acyltransferase converts LPA into phosphatidic acid (1,2-diacyl-sn-glycerol 3-phosphate) by esterifying an acyl-group to the sn-2 position of the glycerol backbone. Next, magnesium-dependent phosphatidate phosphatase catalyzes the conversion of phosphatidic acid into diacylglycerol. Last, the enzyme diacylglycerol O-acyltransferase synthesizes triacylglycerol from diacylglycerol and a fatty acyl-CoA.

Reactions among these elements:
1. PA(22:1(13Z)/16:0) + Water => DG(22:1(13Z)/16:0/0:0) + Phosphate; catalysed by Phosphatidate phosphatase
2. DG(22:1(13Z)/16:0/0:0) + α-Linolenoyl-CoA => TG(22:1(13Z)/16:0/18:3(9Z,12Z,15Z)) + Coenzyme A; catalysed by Diacylglycerol O-acyltransferase
3. Dihydroxyacetone phosphate + NADH => Glycerol 3-phosphate + NAD; catalysed by Glycerol-3-phosphate dehydrogenase [NAD(+)], cytoplasmic
4. Erucoyl-CoA + Glycerol 3-phosphate => Coenzyme A + LysoPA(22:1(13Z)/0:0); catalysed by Glycerol-3-phosphate acyltransferase (Gpat2)

Proteins:
Glycerol-3-phosphate dehydrogenase [NAD(+)], cytoplasmic (Gpd1, Q5I0F4)

Metabolites:
Coenzyme A; DG(22:1(13Z)/16:0/0:0); Dihydroxyacetone phosphate; Erucoyl-CoA; Glycerol 3-phosphate; Hydrogen Ion; LysoPA(22:1(13Z)/0:0); NAD; NADH; PA(22:1(13Z)/16:0); Phosphate; TG(22:1(13Z)/16:0/18:3(9Z,12Z,15Z)); Water; α-Linolenoyl-CoA